AGORA2 Enterococcus faecium E1185, a genome-scale metabolic model of Enterococcus faecium E1185: subsystems with one or two reactions

Benzoate degradation
- 2-Hydroxymuconate <-> 4-Oxalocrotonate in the cytosol. 4-oxalocrotonate tautomerase (EC 5.3.2.6), encoded by OGU_RS16290.
- 2-Carboxy-2,5-dihydro-5-oxofuran-2-acetate + H+ -> 5-Oxo-4,5-dihydrofuran-2-acetate + CO2 in the cytosol. 4-carboxymuconolactone decarboxylase (EC 4.1.1.44), encoded by OGU_RS09085.

Butanoate metabolism
- (S)-2-Acetolactate + H+ -> (R)-Acetoin + CO2 in the cytosol. acetolactate decarboxylase (EC 4.1.1.5), encoded by OGU_RS08975.
- (R)-Acetoin + CoA + NAD+ <-> Acetaldehyde + Acetyl-CoA + H+ + NADH in the cytosol. acetoin dehydrogenase complex (EC 2.3.1.190), no gene assigned.

Fatty acid oxidation
- acyl carrier protein + Acetyl-CoA <-> Acetyl-ACP + CoA in the cytosol. Acetyl Coenzyme A Acp Transacylase (EC 2.3.1.38), encoded by OGU_RS16400 and OGU_RS16380.
- acyl carrier protein + Malonyl-CoA <-> CoA + Malonyl-[acyl-carrier protein] in the cytosol. Malonyl Coenzyme A-Acp Transacylase (EC 2.3.1.85), encoded by OGU_RS16390.

Phosphonate and phosphinate metabolism
- (2-Aminoethyl)phosphonate + Pyruvate -> L-alanine + Phosphonoacetaldehyde in the cytosol. 2 aminoethylphosphonate pyruvate transaminase (EC 2.6.1.37), encoded by OGU_RS09270.

Ascorbate and aldarate metabolism
- L-ascorbate-6-phosphate + H2O -> 3-keto-L-gulonate-6-phosphate + H+ in the cytosol. L-ascorbate 6-phosphate lactonase (EC 3.1.1.-), encoded by OGU_RS12520.

Beta-alanine metabolism
- L-aspartate + H+ -> beta-alanine + CO2 in the cytosol. Aspartate 1-Decarboxylase (EC 4.1.1.11, 4.1.1.15), encoded by 1138891.3.552.peg.

Biotin metabolism
- Holocarboxylase (biotin covalent bound to Lys residue of apoC) + ATP + Bicarbonate -> ADP + Carboxybiotin-carboxyl-carrier protein + H+ + phosphate in the cytosol. biotin-carboxyl-carrier-protein:carbon-dioxide ligase (ADP-forming), encoded by OGU_RS16375 and OGU_RS17615 and unknown gene and OGU_RS16365.

Heme synthesis
- Coproporphyrinogen III + 2 H+ + O2 -> 2 CO2 + 2 H2O + Protoporphyrinogen IX in the cytosol. Coproporphyrinogen Oxidase (O2 Required) (EC 1.3.3.3), encoded by OGU_RS09575.

Nucleotide sugar metabolism
- dTTP + D-Glucose 1-phosphate + H+ -> dTDP-glucose(2-) + Diphosphate in the cytosol. Glucose-1-Phosphate Thymidylyltransferase (EC 2.7.7.24), encoded by OGU_RS16690.
- dTDP-glucose(2-) -> dTDP-4-dehydro-6-deoxy-alpha-D-glucose(2-) + H2O in the cytosol. DTDPglucose 4, 6-Dehydratase (EC 4.2.1.46), encoded by OGU_RS16680 or OGU_RS16615.

Urea cycle
- L-Glutamate 5-semialdehyde -> 1-Pyrroline-5-carboxylate + H2O + H+ in the cytosol. L-Glutamate 5-Semialdehyde Dehydratase (Spontaneous), no gene assigned.
- Carbamoyl phosphate + Ornithine <-> L-citrulline + H+ + phosphate in the cytosol. ornithine carbamoyltransferase (EC 2.1.3.3), encoded by 1138891.3.628_21.peg.

Heparan sulfate degradation
- H2O + Lactulose -> D-Fructose + D-Galactose in the cytosol. B-galactosidase (Lactulose), encoded by 1138891.3.557_15.peg or 1138891.3.766_13.peg or 1138891.3.767_14.peg.

tRNA Charging
- ATP + L-glutamate + tRNA (Glu) -> AMP + L-Glutamyl-tRNA(Glu) + Diphosphate in the cytosol. Glutamyl-tRNA synthetase (EC 6.1.1.17), encoded by OGU_RS18010.

Miscellaneous
- CO2 + H2O <-> H+ + Bicarbonate in the cytosol. Carboxylic Acid Dissociation (EC 4.2.1.1), no gene assigned.

Histidine metabolism
- H2O + L-Histidinol phosphate -> L-Histidinol + phosphate in the cytosol. histidinol-phosphatase (EC 3.1.3.15), encoded by 1138891.3.637_11.peg.

Selenoamino acid metabolism
- H2O + selenomethionine <-> 2-Oxobutanoate + Methaneselenol + Ammonium in the cytosol. Cystathionine Gamma-Lyase (EC 4.4.1.1), encoded by 1138891.3.4.peg.

Biosynthesis of siderophore group nonribosomal peptides
- H2O + Isochorismate -> 2,3-Dihydro-2,3-dihydroxybenzoate + Pyruvate in the cytosol. isochorismatase (EC 3.3.2.1), encoded by OGU_RS06505.

Oxidative phosphorylation
- H2O + Diphosphate -> H+ + 2 phosphate in the cytosol. Inorganic Diphosphatase (EC 3.6.1.1), encoded by OGU_RS11840.

Lipoate metabolism
- ATP + Lipoate <-> lipoyl-AMP(1-) + Diphosphate in the cytosol. RE1944 (EC 2.3.1.65), encoded by OGU_RS17050.

ROS detoxification
- 2 H+ + 2 superoxide -> Hydrogen peroxide + O2 in the cytosol. Superoxide Dismutase (EC 1.15.1.1), encoded by OGU_RS16520.
- Hydrogen peroxide + Reduced thioredoxin -> 2 H2O + Oxidized thioredoxin in the cytosol. hydrogen peroxide reductase (thioredoxin) (EC 1.11.1.7), encoded by OGU_RS07650.

Lipopolysaccharide biosynthesis
- dTDP-4-dehydro-6-deoxy-L-mannose(2-) + H+ + NADPH <-> dTDP-L-rhamnose + NADP+ in the cytosol. dTDP-4-dehydrorhamnose reductase, reversible (EC 1.1.1.133), encoded by OGU_RS16675.

Others
- H2O + Peptide-L-methionine + Oxidized thioredoxin <-> Peptide-L-methionine (R)-S-oxide + Reduced thioredoxin in the cytosol. Peptide-methionine thioredoxin-disulfide S-oxidoreductase, encoded by OGU_RS15570.

Sulfur metabolism
- H+ + NADPH + Oxidized thioredoxin <-> NADP+ + Reduced thioredoxin in the cytosol. Thioredoxin reductase (EC 1.8.1.9), encoded by OGU_RS14715 or OGU_RS08190.

Unassigned
- ATP + D-glycerate -> 3-Phospho-D-glycerate + ADP + H+ in the cytosol. ATP:(R)-Glycerate 3-Phosphotransferase Ec:2.7.1.31, encoded by OGU_RS09950 or OGU_RS17690.